Biosynthesis of secondary metabolites - Pantoea vagans FDAARGOS_160 (part 1 of 3)
KEGG pathway pagg01110
Organism: Pantoea vagans FDAARGOS_160 (Prokaryotes > Bacteria > Enterobacteria > Pantoea)
Projected from a reference pathway through KEGG orthologs, so not all of it need apply to this organism.
Class: Pathway map

[Heme biosynthesis, plants and bacteria, glutamate => heme (module M00121, complete in this genome)]
1. L-Glutamate <=> L-Glutamyl-tRNA(Glu). tRNA(Glu) + L-Glutamate + ATP <=> L-Glutamyl-tRNA(Glu) + Diphosphate + AMP (R05578, EC 6.1.1.17). Catalysed by glutamyl-tRNA synthetase: AL522_18015.
2. L-Glutamyl-tRNA(Glu) <=> (S)-4-Amino-5-oxopentanoate. L-Glutamyl-tRNA(Glu) + NADPH + H+ <=> (S)-4-Amino-5-oxopentanoate + tRNA(Glu) + NADP+ (R04109, EC 1.2.1.70). Catalysed by glutamyl-tRNA reductase: AL522_12620.
3. (S)-4-Amino-5-oxopentanoate <=> 5-Aminolevulinate. 5-Aminolevulinate <=> (S)-4-Amino-5-oxopentanoate (R02272, EC 5.4.3.8). Catalysed by glutamate-1-semialdehyde 2,1-aminomutase: hemL (AL522_07900).
4. 5-Aminolevulinate <=> Porphobilinogen. 2 5-Aminolevulinate <=> Porphobilinogen + 2 H2O (R00036, EC 4.2.1.24). Catalysed by porphobilinogen synthase: AL522_22320.
5. Porphobilinogen <=> Hydroxymethylbilane. 4 Porphobilinogen + H2O <=> Hydroxymethylbilane + 4 Ammonia (R00084, EC 2.5.1.61). Catalysed by hydroxymethylbilane synthase: AL522_05140.
6. Hydroxymethylbilane <=> Uroporphyrinogen III. Hydroxymethylbilane <=> Uroporphyrinogen III + H2O (R03165, EC 4.2.1.75). Catalysed by uroporphyrinogen-III synthase: AL522_05135.
7. Uroporphyrinogen III <=> Coproporphyrinogen III. Uroporphyrinogen III <=> Coproporphyrinogen III + 4 CO2 (R03197, EC 4.1.1.37). Catalysed by uroporphyrinogen decarboxylase: AL522_05500.
8. Coproporphyrinogen III <=> Protoporphyrinogen IX. Coproporphyrinogen III + Oxygen <=> Protoporphyrinogen IX + 2 CO2 + 2 H2O (R03220, EC 1.3.3.3). Catalysed by coproporphyrinogen III oxidase: AL522_18160. Alternatively: Coproporphyrinogen III + 2 S-Adenosyl-L-methionine <=> Protoporphyrinogen IX + 2 CO2 + 2 L-Methionine + 2 5'-Deoxyadenosine (R06895, EC 1.3.98.3). Catalysed by oxygen-independent coproporphyrinogen III oxidase: hemN (AL522_04270).
9. Protoporphyrinogen IX <=> Protoporphyrin. Protoporphyrinogen IX + 3 Quinone <=> Protoporphyrin + 3 Hydroquinone (R09489, EC 1.3.5.3). Catalysed by menaquinone-dependent protoporphyrinogen oxidase: AL522_05360.
10. Protoporphyrin <=> Heme. Protoporphyrin + Fe2+ <=> Heme + 2 H+ (R00310, EC 4.98.1.1). Catalysed by protoporphyrin/coproporphyrin ferrochelatase: AL522_09415.

[Valine/isoleucine biosynthesis, pyruvate => valine / 2-oxobutanoate => isoleucine (module M00019, complete in this genome)]
1. Pyruvate <=> (S)-2-Acetolactate. (S)-2-Acetolactate + CO2 <=> 2 Pyruvate (R00226, EC 2.2.1.6). Catalysed by acetolactate synthase I/II/III large subunit: AL522_03240, AL522_03710, AL522_07515; acetolactate synthase I/III small subunit: AL522_07520; acetolactate synthase II small subunit: AL522_03705.
2. (S)-2-Acetolactate <=> 3-Hydroxy-3-methyl-2-oxobutanoic acid (R05071, EC 1.1.1.86). Catalysed by ketol-acid reductoisomerase: AL522_03680.
3. 3-Hydroxy-3-methyl-2-oxobutanoic acid <=> (R)-2,3-Dihydroxy-3-methylbutanoate. (R)-2,3-Dihydroxy-3-methylbutanoate + NADP+ <=> 3-Hydroxy-3-methyl-2-oxobutanoic acid + NADPH + H+ (R04440, EC 1.1.1.86). Catalysed by ketol-acid reductoisomerase: AL522_03680.
* Alternative to steps 2-3: (S)-2-Acetolactate => (R)-2,3-Dihydroxy-3-methylbutanoate. (R)-2,3-Dihydroxy-3-methylbutanoate + NADP+ <=> (S)-2-Acetolactate + NADPH + H+ (R04439, EC 1.1.1.86). Catalysed by ketol-acid reductoisomerase: AL522_03680.
4. (R)-2,3-Dihydroxy-3-methylbutanoate <=> 3-Methyl-2-oxobutanoic acid. (R)-2,3-Dihydroxy-3-methylbutanoate <=> 3-Methyl-2-oxobutanoic acid + H2O (R04441, EC 4.2.1.9). Catalysed by dihydroxy-acid dehydratase: AL522_03695.
5. 3-Methyl-2-oxobutanoic acid <=> L-Valine. L-Valine + 2-Oxoglutarate <=> 3-Methyl-2-oxobutanoic acid + L-Glutamate (R01214, EC 2.6.1.42). Catalysed by branched-chain amino acid aminotransferase: AL522_03700.
6. New starting compound: 2-Oxobutanoate <=> (S)-2-Aceto-2-hydroxybutanoate. Pyruvate + 2-Oxobutanoate <=> (S)-2-Aceto-2-hydroxybutanoate + CO2 (R08648, EC 2.2.1.6). Catalysed by acetolactate synthase I/II/III large subunit: AL522_03240, AL522_03710, AL522_07515; acetolactate synthase I/III small subunit: AL522_07520; acetolactate synthase II small subunit: AL522_03705.
7. (S)-2-Aceto-2-hydroxybutanoate <=> (R)-3-Hydroxy-3-methyl-2-oxopentanoate (R05069, EC 1.1.1.86). Catalysed by ketol-acid reductoisomerase: AL522_03680.
8. (R)-3-Hydroxy-3-methyl-2-oxopentanoate <=> (R)-2,3-Dihydroxy-3-methylpentanoate. (R)-2,3-Dihydroxy-3-methylpentanoate + NADP+ <=> (R)-3-Hydroxy-3-methyl-2-oxopentanoate + NADPH + H+ (R05068, EC 1.1.1.86). Catalysed by ketol-acid reductoisomerase: AL522_03680.
9. (R)-2,3-Dihydroxy-3-methylpentanoate <=> (S)-3-Methyl-2-oxopentanoic acid. (R)-2,3-Dihydroxy-3-methylpentanoate <=> (S)-3-Methyl-2-oxopentanoic acid + H2O (R05070, EC 4.2.1.9). Catalysed by dihydroxy-acid dehydratase: AL522_03695.
10. (S)-3-Methyl-2-oxopentanoic acid <=> L-Isoleucine. L-Isoleucine + 2-Oxoglutarate <=> (S)-3-Methyl-2-oxopentanoic acid + L-Glutamate (R02199, EC 2.6.1.42). Catalysed by branched-chain amino acid aminotransferase: AL522_03700.

[Histidine biosynthesis, PRPP => histidine (module M00026, complete in this genome)]
1. 5-Phospho-alpha-D-ribose 1-diphosphate <=> 1-(5-Phospho-D-ribosyl)-ATP. 1-(5-Phospho-D-ribosyl)-ATP + Diphosphate <=> ATP + 5-Phospho-alpha-D-ribose 1-diphosphate (R01071, EC 2.4.2.17). Catalysed by ATP phosphoribosyltransferase: AL522_16645.
2. 1-(5-Phospho-D-ribosyl)-ATP <=> Phosphoribosyl-AMP. 1-(5-Phospho-D-ribosyl)-ATP + H2O <=> Phosphoribosyl-AMP + Diphosphate (R04035, EC 3.6.1.31). Catalysed by phosphoribosyl-AMP cyclohydrolase / phosphoribosyl-ATP pyrophosphohydrolase: AL522_16680.
3. Phosphoribosyl-AMP <=> 5-(5-Phospho-D-ribosylaminoformimino)-1-(5-phosphoribosyl)-imidazole-4-carboxamide. Phosphoribosyl-AMP + H2O <=> 5-(5-Phospho-D-ribosylaminoformimino)-1-(5-phosphoribosyl)-imidazole-4-carboxamide (R04037, EC 3.5.4.19). Catalysed by phosphoribosyl-AMP cyclohydrolase / phosphoribosyl-ATP pyrophosphohydrolase: AL522_16680.
4. 5-(5-Phospho-D-ribosylaminoformimino)-1-(5-phosphoribosyl)-imidazole-4-carboxamide <=> N-(5'-Phospho-D-1'-ribulosylformimino)-5-amino-1-(5''-phospho-D-ribosyl)-4-imidazolecarboxamide (R04640, EC 5.3.1.16). Catalysed by phosphoribosylformimino-5-aminoimidazole carboxamide ribotide isomerase: hisA (AL522_16670).
5. N-(5'-Phospho-D-1'-ribulosylformimino)-5-amino-1-(5''-phospho-D-ribosyl)-4-imidazolecarboxamide <=> D-erythro-1-(Imidazol-4-yl)glycerol 3-phosphate. N-(5'-Phospho-D-1'-ribulosylformimino)-5-amino-1-(5''-phospho-D-ribosyl)-4-imidazolecarboxamide + L-Glutamine <=> D-erythro-1-(Imidazol-4-yl)glycerol 3-phosphate + 1-(5'-Phosphoribosyl)-5-amino-4-imidazolecarboxamide + L-Glutamate (R04558, EC 4.3.2.10). Catalysed by imidazole glycerol-phosphate synthase subunit HisF: hisF (AL522_16675); imidazole glycerol-phosphate synthase subunit HisH: hisH (AL522_16665).
6. D-erythro-1-(Imidazol-4-yl)glycerol 3-phosphate <=> 3-(Imidazol-4-yl)-2-oxopropyl phosphate. D-erythro-1-(Imidazol-4-yl)glycerol 3-phosphate <=> 3-(Imidazol-4-yl)-2-oxopropyl phosphate + H2O (R03457, EC 4.2.1.19). Catalysed by imidazoleglycerol-phosphate dehydratase / histidinol-phosphatase: AL522_16660.
7. 3-(Imidazol-4-yl)-2-oxopropyl phosphate <=> L-Histidinol phosphate. L-Histidinol phosphate + 2-Oxoglutarate <=> 3-(Imidazol-4-yl)-2-oxopropyl phosphate + L-Glutamate (R03243, EC 2.6.1.9). Catalysed by histidinol-phosphate aminotransferase: AL522_16655.
8. L-Histidinol phosphate <=> L-Histidinol. L-Histidinol phosphate + H2O <=> L-Histidinol + Orthophosphate (R03013, EC 3.1.3.15). Catalysed by imidazoleglycerol-phosphate dehydratase / histidinol-phosphatase: AL522_16660.
9. L-Histidinol <=> L-Histidinal. L-Histidinol + NAD+ <=> L-Histidinal + NADH + H+ (R03012, EC 1.1.1.23). Catalysed by histidinol dehydrogenase: hisD (AL522_16650).
10. L-Histidinal <=> L-Histidine. L-Histidinal + H2O + NAD+ <=> L-Histidine + NADH + H+ (R01163, EC 1.1.1.23). Catalysed by histidinol dehydrogenase: hisD.

[Riboflavin biosynthesis, plants and bacteria, GTP => riboflavin/FMN/FAD (module M00125, complete in this genome)]
1. GTP <=> 2,5-Diamino-6-(5-phospho-D-ribosylamino)pyrimidin-4(3H)-one. GTP + 4 H2O <=> Formate + 2,5-Diamino-6-(5-phospho-D-ribosylamino)pyrimidin-4(3H)-one + 2 Orthophosphate (R00425, EC 3.5.4.25). Catalysed by GTP cyclohydrolase II: ribA (AL522_14685).
2. 2,5-Diamino-6-(5-phospho-D-ribosylamino)pyrimidin-4(3H)-one <=> 5-Amino-6-(5'-phosphoribosylamino)uracil. 2,5-Diamino-6-(5-phospho-D-ribosylamino)pyrimidin-4(3H)-one + H2O <=> 5-Amino-6-(5'-phosphoribosylamino)uracil + Ammonia (R03459, EC 3.5.4.26). Catalysed by diaminohydroxyphosphoribosylaminopyrimidine deaminase / 5-amino-6-(5-phosphoribosylamino)uracil reductase: AL522_09100.
3. 5-Amino-6-(5'-phosphoribosylamino)uracil <=> 5-Amino-6-(5'-phospho-D-ribitylamino)uracil. 5-Amino-6-(5'-phospho-D-ribitylamino)uracil + NADP+ <=> 5-Amino-6-(5'-phosphoribosylamino)uracil + NADPH + H+ (R03458, EC 1.1.1.193). Catalysed by diaminohydroxyphosphoribosylaminopyrimidine deaminase / 5-amino-6-(5-phosphoribosylamino)uracil reductase: AL522_09100.
4. 5-Amino-6-(5'-phospho-D-ribitylamino)uracil <=> 5-Amino-6-(1-D-ribitylamino)uracil. 5-Amino-6-(5'-phospho-D-ribitylamino)uracil + H2O <=> 5-Amino-6-(1-D-ribitylamino)uracil + Orthophosphate (R07280, EC 3.1.3.104). Catalysed by FMN hydrolase / 5-amino-6-(5-phospho-D-ribitylamino)uracil phosphatase: AL522_09685; FMN hydrolase / 5-amino-6-(5-phospho-D-ribitylamino)uracil phosphatase: AL522_05170.
5. New starting compound: D-Ribulose 5-phosphate <=> L-3,4-Dihydroxybutan-2-one 4-phosphate. D-Ribulose 5-phosphate <=> L-3,4-Dihydroxybutan-2-one 4-phosphate + Formate (R07281, EC 4.1.99.12). Catalysed by 3,4-dihydroxy 2-butanone 4-phosphate synthase: ribB (AL522_20420).
6. 5-Amino-6-(1-D-ribitylamino)uracil + L-3,4-Dihydroxybutan-2-one 4-phosphate <=> 6,7-Dimethyl-8-(D-ribityl)lumazine. 5-Amino-6-(1-D-ribitylamino)uracil + L-3,4-Dihydroxybutan-2-one 4-phosphate <=> 6,7-Dimethyl-8-(D-ribityl)lumazine + 2 H2O + Orthophosphate (R04457, EC 2.5.1.78). Catalysed by 6,7-dimethyl-8-ribityllumazine synthase: AL522_01995, AL522_09105.
7. 6,7-Dimethyl-8-(D-ribityl)lumazine <=> Riboflavin. 2 6,7-Dimethyl-8-(D-ribityl)lumazine <=> Riboflavin + 5-Amino-6-(1-D-ribitylamino)uracil (R00066, EC 2.5.1.9). Catalysed by riboflavin synthase: AL522_13100.
8. Riboflavin <=> FMN. ATP + Riboflavin <=> ADP + FMN (R00549, EC 2.7.1.26). Catalysed by riboflavin kinase / FMN adenylyltransferase: AL522_07360.
9. FMN <=> FAD. ATP + FMN <=> Diphosphate + FAD (R00161, EC 2.7.7.2). Catalysed by riboflavin kinase / FMN adenylyltransferase: AL522_07360.

[Ubiquinone biosynthesis, prokaryotes, chorismate (+ polyprenyl-PP) => ubiquinol (module M00117, complete in this genome)]
1. Chorismate <=> 4-Hydroxybenzoate. 4-Hydroxybenzoate + Pyruvate <=> Chorismate (R01302, EC 4.1.3.40). Catalysed by chorismate lyase: AL522_05675.
2. 4-Hydroxybenzoate + all-trans-Polyprenyl diphosphate <=> 4-Hydroxy-3-polyprenylbenzoate. all-trans-Polyprenyl diphosphate + 4-Hydroxybenzoate <=> 4-Hydroxy-3-polyprenylbenzoate + Diphosphate (R05000, EC 2.5.1.39). Catalysed by 4-hydroxybenzoate polyprenyltransferase: ubiA (AL522_05680).
3. 4-Hydroxy-3-polyprenylbenzoate <=> 2-Polyprenylphenol. 2-Polyprenylphenol + CO2 <=> 4-Hydroxy-3-polyprenylbenzoate (R04985, EC 4.1.1.98). Catalysed by 4-hydroxy-3-polyprenylbenzoate decarboxylase: AL522_05325; flavin prenyltransferase: AL522_17640, AL522_22420.
4. 2-Polyprenylphenol <=> 2-Polyprenyl-6-hydroxyphenol. 2-Polyprenylphenol + NADPH + H+ + Oxygen <=> 2-Polyprenyl-6-hydroxyphenol + NADP+ + H2O (R08768, EC 1.14.13.240). Catalysed by 2-polyprenylphenol 6-hydroxylase: AL522_19810.
5. 2-Polyprenyl-6-hydroxyphenol <=> 2-Polyprenyl-6-methoxyphenol. 2-Polyprenyl-6-hydroxyphenol + S-Adenosyl-L-methionine <=> 2-Polyprenyl-6-methoxyphenol + S-Adenosyl-L-homocysteine (R08769, EC 2.1.1.222). Catalysed by 2-polyprenyl-6-hydroxyphenyl methylase / 3-demethylubiquinone-9 3-methyltransferase: AL522_17460.
6. 2-Polyprenyl-6-methoxyphenol <=> 2-Methoxy-6-all-trans-polyprenyl-1,4-benzoquinol. 2-Polyprenyl-6-methoxyphenol + Oxygen <=> 2-Methoxy-6-all-trans-polyprenyl-1,4-benzoquinol + H2O (R12658, EC 1.14.13.-). Catalysed by 2-octaprenyl-6-methoxyphenol hydroxylase: AL522_19815.
7. 2-Methoxy-6-all-trans-polyprenyl-1,4-benzoquinol <=> 5-Methoxy-2-methyl-3-(all-trans-polyprenyl)benzene-1,4-diol. S-Adenosyl-L-methionine + 2-Methoxy-6-all-trans-polyprenyl-1,4-benzoquinol <=> S-Adenosyl-L-homocysteine + 5-Methoxy-2-methyl-3-(all-trans-polyprenyl)benzene-1,4-diol (R09737, EC 2.1.1.201). Catalysed by demethylmenaquinone methyltransferase / 2-methoxy-6-polyprenyl-1,4-benzoquinol methylase: AL522_05280.
8. 5-Methoxy-2-methyl-3-(all-trans-polyprenyl)benzene-1,4-diol <=> 3-Demethylubiquinol. 5-Methoxy-2-methyl-3-(all-trans-polyprenyl)benzene-1,4-diol + Reduced acceptor + Oxygen <=> 3-Demethylubiquinol + Acceptor + H2O (R12067, EC 1.14.99.60). Catalysed by 3-demethoxyubiquinol 3-hydroxylase: AL522_09865.
9. 3-Demethylubiquinol <=> Ubiquinol. S-Adenosyl-L-methionine + 3-Demethylubiquinol <=> S-Adenosyl-L-homocysteine + Ubiquinol (R12657, EC 2.1.1.64). Catalysed by 2-polyprenyl-6-hydroxyphenyl methylase / 3-demethylubiquinone-9 3-methyltransferase: AL522_17460.

[C5 isoprenoid biosynthesis, non-mevalonate pathway (module M00096, complete in this genome)]
1. D-Glyceraldehyde 3-phosphate + Pyruvate <=> 1-Deoxy-D-xylulose 5-phosphate. Pyruvate + D-Glyceraldehyde 3-phosphate <=> 1-Deoxy-D-xylulose 5-phosphate + CO2 (R05636, EC 2.2.1.7). Catalysed by 1-deoxy-D-xylulose-5-phosphate synthase: AL522_09130.
2. 1-Deoxy-D-xylulose 5-phosphate <=> 2-C-Methyl-D-erythritol 4-phosphate. 2-C-Methyl-D-erythritol 4-phosphate + NADP+ <=> 1-Deoxy-D-xylulose 5-phosphate + NADPH + H+ (R05688, EC 1.1.1.267). Catalysed by 1-deoxy-D-xylulose-5-phosphate reductoisomerase: AL522_07980.
3. 2-C-Methyl-D-erythritol 4-phosphate <=> 4-(Cytidine 5'-diphospho)-2-C-methyl-D-erythritol. 2-C-Methyl-D-erythritol 4-phosphate + CTP <=> 4-(Cytidine 5'-diphospho)-2-C-methyl-D-erythritol + Diphosphate (R05633, EC 2.7.7.60). Catalysed by 2-C-methyl-D-erythritol 4-phosphate cytidylyltransferase: AL522_19325.
4. 4-(Cytidine 5'-diphospho)-2-C-methyl-D-erythritol <=> 2-Phospho-4-(cytidine 5'-diphospho)-2-C-methyl-D-erythritol. 4-(Cytidine 5'-diphospho)-2-C-methyl-D-erythritol + ATP <=> 2-Phospho-4-(cytidine 5'-diphospho)-2-C-methyl-D-erythritol + ADP (R05634, EC 2.7.1.148). Catalysed by 4-diphosphocytidyl-2-C-methyl-D-erythritol kinase: AL522_12610.
5. 2-Phospho-4-(cytidine 5'-diphospho)-2-C-methyl-D-erythritol <=> 2-C-Methyl-D-erythritol 2,4-cyclodiphosphate. 2-Phospho-4-(cytidine 5'-diphospho)-2-C-methyl-D-erythritol <=> 2-C-Methyl-D-erythritol 2,4-cyclodiphosphate + CMP (R05637, EC 4.6.1.12). Catalysed by 2-C-methyl-D-erythritol 2,4-cyclodiphosphate synthase: AL522_19320.
6. 2-C-Methyl-D-erythritol 2,4-cyclodiphosphate <=> 1-Hydroxy-2-methyl-2-butenyl 4-diphosphate. 2-C-Methyl-D-erythritol 2,4-cyclodiphosphate + 2 Reduced ferredoxin <=> 1-Hydroxy-2-methyl-2-butenyl 4-diphosphate + H2O + 2 Oxidized ferredoxin (R08689, EC 1.17.7.1). Catalysed by (E)-4-hydroxy-3-methylbut-2-enyl-diphosphate synthase: AL522_18435. Alternatively: 1-Hydroxy-2-methyl-2-butenyl 4-diphosphate + H2O + Oxidized flavodoxin <=> 2-C-Methyl-D-erythritol 2,4-cyclodiphosphate + Reduced flavodoxin (R10859, EC 1.17.7.3). Catalysed by (E)-4-hydroxy-3-methylbut-2-enyl-diphosphate synthase: AL522_18435.
7. 1-Hydroxy-2-methyl-2-butenyl 4-diphosphate <=> Isopentenyl diphosphate. 1-Hydroxy-2-methyl-2-butenyl 4-diphosphate + 2 Reduced ferredoxin + 2 H+ <=> Isopentenyl diphosphate + 2 Oxidized ferredoxin + H2O (R05884, EC 1.17.7.4). Catalysed by 4-hydroxy-3-methylbut-2-en-1-yl diphosphate reductase: AL522_07380.
8. Isopentenyl diphosphate <=> Dimethylallyl diphosphate (R01123, EC 5.3.3.2). Catalysed by isopentenyl-diphosphate Delta-isomerase: AL522_10465.

[Siroheme biosynthesis, glutamyl-tRNA => siroheme (module M00846, complete in this genome)]
1. L-Glutamyl-tRNA(Glu) <=> (S)-4-Amino-5-oxopentanoate. Reaction R04109 (AL522_12620), as in step 2 of module M00121.
2. (S)-4-Amino-5-oxopentanoate <=> 5-Aminolevulinate. Reaction R02272 (hemL), as in step 3 of module M00121.
3. 5-Aminolevulinate <=> Porphobilinogen. Reaction R00036 (AL522_22320), as in step 4 of module M00121.
4. Porphobilinogen <=> Hydroxymethylbilane. Reaction R00084 (AL522_05140), as in step 5 of module M00121.
5. Hydroxymethylbilane <=> Uroporphyrinogen III. Reaction R03165 (AL522_05135), as in step 6 of module M00121.
6. Uroporphyrinogen III <=> Precorrin 2. 2 S-Adenosyl-L-methionine + Uroporphyrinogen III <=> 2 S-Adenosyl-L-homocysteine + Precorrin 2 (R03194, EC 2.1.1.107). Catalysed by uroporphyrin-III C-methyltransferase / precorrin-2 dehydrogenase / sirohydrochlorin ferrochelatase: cobA (AL522_19355), cobA (AL522_21805); uroporphyrin-III C-methyltransferase: cobA (AL522_12735); uroporphyrin-III C-methyltransferase: AL522_05130.
7. Precorrin 2 <=> Sirohydrochlorin. Precorrin 2 + NAD+ <=> Sirohydrochlorin + NADH + H+ (R03947, EC 1.3.1.76). Catalysed by uroporphyrin-III C-methyltransferase / precorrin-2 dehydrogenase / sirohydrochlorin ferrochelatase: cobA.
8. Sirohydrochlorin <=> Siroheme. Siroheme + 2 H+ <=> Fe2+ + Sirohydrochlorin (R02864, EC 4.99.1.4). Catalysed by uroporphyrin-III C-methyltransferase / precorrin-2 dehydrogenase / sirohydrochlorin ferrochelatase: cobA.

[Ubiquinone biosynthesis, O2-independent, prokaryotes, chorismate (+ polyprenyl-PP) => ubiquinol (module M00989, complete in this genome)]
1. Chorismate <=> 4-Hydroxybenzoate. Reaction R01302 (AL522_05675), as in step 1 of module M00117.
2. 4-Hydroxybenzoate + all-trans-Polyprenyl diphosphate <=> 4-Hydroxy-3-polyprenylbenzoate. Reaction R05000 (ubiA), as in step 2 of module M00117.
3. 4-Hydroxy-3-polyprenylbenzoate <=> 2-Polyprenylphenol. Reaction R04985 (AL522_05325, AL522_17640, AL522_22420), as in step 3 of module M00117.
4. 2-Polyprenylphenol <=> 2-Polyprenyl-6-hydroxyphenol. 2-Polyprenylphenol + Prephenate + Acceptor <=> 2-Polyprenyl-6-hydroxyphenol + Phenylpyruvate + CO2 + Reduced acceptor (R13439, EC 1.97.1.15). Catalysed by 2-(all-trans-polyprenyl)phenol 6-hydroxylase (prephenate) UbiU: AL522_06580; 2-(all-trans-polyprenyl)phenol 6-hydroxylase (prephenate) UbiV: AL522_06575.
5. 2-Polyprenyl-6-hydroxyphenol <=> 2-Polyprenyl-6-methoxyphenol. Reaction R08769 (AL522_17460), as in step 5 of module M00117.
6. 2-Polyprenyl-6-methoxyphenol <=> 2-Methoxy-6-all-trans-polyprenyl-1,4-benzoquinol. 2-Polyprenyl-6-methoxyphenol + Prephenate + Acceptor <=> 2-Methoxy-6-all-trans-polyprenyl-1,4-benzoquinol + Phenylpyruvate + CO2 + Reduced acceptor (R13440, EC 1.97.1.15). Catalysed by 2-(all-trans-polyprenyl)phenol 6-hydroxylase (prephenate) UbiU: AL522_06580; 2-(all-trans-polyprenyl)phenol 6-hydroxylase (prephenate) UbiV: AL522_06575.
7. 2-Methoxy-6-all-trans-polyprenyl-1,4-benzoquinol <=> 5-Methoxy-2-methyl-3-(all-trans-polyprenyl)benzene-1,4-diol. Reaction R09737 (AL522_05280), as in step 7 of module M00117.
8. 5-Methoxy-2-methyl-3-(all-trans-polyprenyl)benzene-1,4-diol <=> 3-Demethylubiquinol. 5-Methoxy-2-methyl-3-(all-trans-polyprenyl)benzene-1,4-diol + Prephenate + Acceptor <=> 3-Demethylubiquinol + Phenylpyruvate + CO2 + Reduced acceptor (R13441, EC 1.97.1.15). Catalysed by 2-(all-trans-polyprenyl)phenol 6-hydroxylase (prephenate) UbiU: AL522_06580; 2-(all-trans-polyprenyl)phenol 6-hydroxylase (prephenate) UbiV: AL522_06575.
9. 3-Demethylubiquinol <=> Ubiquinol. Reaction R12657 (AL522_17460), as in step 9 of module M00117.

[Shikimate pathway, phosphoenolpyruvate + erythrose-4P => chorismate (module M00022, complete in this genome)]
1. Phosphoenolpyruvate + D-Erythrose 4-phosphate <=> 2-Dehydro-3-deoxy-D-arabino-heptonate 7-phosphate. Phosphoenolpyruvate + D-Erythrose 4-phosphate + H2O <=> 2-Dehydro-3-deoxy-D-arabino-heptonate 7-phosphate + Orthophosphate (R01826, EC 2.5.1.54). Catalysed by 3-deoxy-7-phosphoheptulonate synthase: AL522_10195, AL522_13000, AL522_19130.
2. 2-Dehydro-3-deoxy-D-arabino-heptonate 7-phosphate <=> 3-Dehydroquinate. 2-Dehydro-3-deoxy-D-arabino-heptonate 7-phosphate <=> 3-Dehydroquinate + Orthophosphate (R03083, EC 4.2.3.4). Catalysed by 3-dehydroquinate synthase: AL522_21835.
3. 3-Dehydroquinate <=> 3-Dehydroshikimate. 3-Dehydroquinate <=> 3-Dehydroshikimate + H2O (R03084, EC 4.2.1.10). Catalysed by 3-dehydroquinate dehydratase II: aroQ (AL522_21305).
4. 3-Dehydroshikimate <=> Shikimate. Shikimate + NADP+ <=> 3-Dehydroshikimate + NADPH + H+ (R02413, EC 1.1.1.25). Catalysed by shikimate dehydrogenase: AL522_21410.
5. Shikimate <=> Shikimate 3-phosphate. ATP + Shikimate <=> ADP + Shikimate 3-phosphate (R02412, EC 2.7.1.71). Catalysed by shikimate kinase: AL522_08555, AL522_21840.
6. Shikimate 3-phosphate <=> 5-O-(1-Carboxyvinyl)-3-phosphoshikimate. Phosphoenolpyruvate + Shikimate 3-phosphate <=> Orthophosphate + 5-O-(1-Carboxyvinyl)-3-phosphoshikimate (R03460, EC 2.5.1.19). Catalysed by 3-phosphoshikimate 1-carboxyvinyltransferase: aroA (AL522_10960).
7. 5-O-(1-Carboxyvinyl)-3-phosphoshikimate <=> Chorismate. 5-O-(1-Carboxyvinyl)-3-phosphoshikimate <=> Chorismate + Orthophosphate (R01714, EC 4.2.3.5). Catalysed by chorismate synthase: AL522_17745.

[Tryptophan biosynthesis, chorismate => tryptophan (module M00023, complete in this genome)]
1. Chorismate <=> Anthranilate. Chorismate + Ammonia <=> Anthranilate + Pyruvate + H2O (R00985, EC 4.1.3.27). Catalysed by anthranilate synthase component I: AL522_14745; anthranilate synthase component II: AL522_14750. Alternatively: Chorismate + L-Glutamine <=> Anthranilate + Pyruvate + L-Glutamate (R00986, EC 4.1.3.27). Catalysed by anthranilate synthase component I: AL522_14745; anthranilate synthase component II: AL522_14750.
2. Anthranilate <=> N-(5-Phospho-D-ribosyl)anthranilate. N-(5-Phospho-D-ribosyl)anthranilate + Diphosphate <=> Anthranilate + 5-Phospho-alpha-D-ribose 1-diphosphate (R01073, EC 2.4.2.18). Catalysed by anthranilate phosphoribosyltransferase: trpD (AL522_14755).
3. N-(5-Phospho-D-ribosyl)anthranilate <=> 1-(2-Carboxyphenylamino)-1-deoxy-D-ribulose 5-phosphate (R03509, EC 5.3.1.24). Catalysed by indole-3-glycerol phosphate synthase / phosphoribosylanthranilate isomerase: AL522_14760.
4. 1-(2-Carboxyphenylamino)-1-deoxy-D-ribulose 5-phosphate <=> Indoleglycerol phosphate. 1-(2-Carboxyphenylamino)-1-deoxy-D-ribulose 5-phosphate <=> Indoleglycerol phosphate + CO2 + H2O (R03508, EC 4.1.1.48). Catalysed by indole-3-glycerol phosphate synthase / phosphoribosylanthranilate isomerase: AL522_14760.
5. Indoleglycerol phosphate <=> L-Tryptophan. L-Serine + Indoleglycerol phosphate <=> L-Tryptophan + D-Glyceraldehyde 3-phosphate + H2O (R02722, EC 4.2.1.20). Catalysed by tryptophan synthase alpha chain: AL522_14770; tryptophan synthase beta chain: trpB (AL522_14765).

[Glyoxylate cycle (module M00012, complete in this genome)]
1. Acetyl-CoA + Oxaloacetate <=> Citrate. Citrate + CoA <=> Acetyl-CoA + H2O + Oxaloacetate (R00351, EC 2.3.3.1). Catalysed by citrate synthase: gltA (AL522_10035).
2. Citrate <=> cis-Aconitate. Citrate <=> cis-Aconitate + H2O (R01325, EC 4.2.1.3). Catalysed by aconitate hydratase: acnA (AL522_14690); aconitate hydratase 2 / 2-methylisocitrate dehydratase: acnB (AL522_07740).
3. cis-Aconitate <=> Isocitrate. Isocitrate <=> cis-Aconitate + H2O (R01900, EC 4.2.1.3). Catalysed by aconitate hydratase: acnA; aconitate hydratase 2 / 2-methylisocitrate dehydratase: acnB.
4. Isocitrate <=> Glyoxylate. Isocitrate <=> Succinate + Glyoxylate (R00479, EC 4.1.3.1). Catalysed by isocitrate/methylisocitrate lyase: AL522_05570.
5. Acetyl-CoA + Glyoxylate <=> (S)-Malate. (S)-Malate + CoA <=> Acetyl-CoA + H2O + Glyoxylate (R00472, EC 2.3.3.9). Catalysed by malate synthase: AL522_05565.
6. (S)-Malate <=> Oxaloacetate. (S)-Malate + NAD+ <=> Oxaloacetate + NADH + H+ (R00342, EC 1.1.1.37). Catalysed by malate dehydrogenase: AL522_21200.

[Threonine biosynthesis, aspartate => homoserine => threonine (module M00018, complete in this genome)]
1. L-Aspartate <=> 4-Phospho-L-aspartate. ATP + L-Aspartate <=> ADP + 4-Phospho-L-aspartate (R00480, EC 2.7.2.4). Catalysed by aspartate kinase: AL522_05620; bifunctional aspartokinase / homoserine dehydrogenase 1: AL522_07295; bifunctional aspartokinase / homoserine dehydrogenase 2: metL (AL522_03840).
2. 4-Phospho-L-aspartate <=> L-Aspartate 4-semialdehyde. L-Aspartate 4-semialdehyde + Orthophosphate + NADP+ <=> 4-Phospho-L-aspartate + NADPH + H+ (R02291, EC 1.2.1.11). Catalysed by aspartate-semialdehyde dehydrogenase: asd (AL522_22065).
3. L-Aspartate 4-semialdehyde <=> L-Homoserine. L-Homoserine + NAD+ <=> L-Aspartate 4-semialdehyde + NADH + H+ (R01773, EC 1.1.1.3). Catalysed by bifunctional aspartokinase / homoserine dehydrogenase 1: AL522_07295; bifunctional aspartokinase / homoserine dehydrogenase 2: metL. Alternatively: L-Homoserine + NADP+ <=> L-Aspartate 4-semialdehyde + NADPH + H+ (R01775, EC 1.1.1.3). Catalysed by bifunctional aspartokinase / homoserine dehydrogenase 1: AL522_07295; bifunctional aspartokinase / homoserine dehydrogenase 2: metL.
4. L-Homoserine <=> O-Phospho-L-homoserine. ATP + L-Homoserine <=> ADP + O-Phospho-L-homoserine (R01771, EC 2.7.1.39). Catalysed by homoserine kinase: AL522_07300.
5. O-Phospho-L-homoserine <=> L-Threonine. O-Phospho-L-homoserine + H2O <=> L-Threonine + Orthophosphate (R01466, EC 4.2.3.1). Catalysed by threonine synthase: AL522_07305.

[Lycopene biosynthesis, geranylgeranyl-PP => lycopene (module M00097, complete in this genome)]
1. Geranylgeranyl diphosphate <=> Prephytoene diphosphate. 2 Geranylgeranyl diphosphate <=> Diphosphate + Prephytoene diphosphate (R02065, EC 2.5.1.32). Catalysed by 15-cis-phytoene synthase: AL522_02530.
2. Prephytoene diphosphate <=> 15-cis-Phytoene. Prephytoene diphosphate <=> Diphosphate + 15-cis-Phytoene (R04218, EC 2.5.1.32). Catalysed by 15-cis-phytoene synthase: AL522_02530.
3. 15-cis-Phytoene <=> 15,9'-dicis-Phytofluene. Reaction R09653. No gene is listed for this step.
4. 15,9'-dicis-Phytofluene <=> 9,15,9'-tricis-zeta-Carotene. Reaction R09654. No gene is listed for this step.
5. 9,15,9'-tricis-zeta-Carotene <=> 9,9'-dicis-zeta-Carotene. Reaction R09655. No gene is listed for this step.
6. 9,9'-dicis-zeta-Carotene <=> 7,9,9'-tricis-Neurosporene. Reaction R09656. No gene is listed for this step.
7. 7,9,9'-tricis-Neurosporene <=> 7,9,7',9'-tetracis-Lycopene. Reaction R09658. No gene is listed for this step.
8. 7,9,7',9'-tetracis-Lycopene <=> Lycopene. Reaction R07512. No gene is listed for this step.
9. From the product of step 2: 15-cis-Phytoene <=> all-trans-Phytofluene. 15-cis-Phytoene + Acceptor <=> all-trans-Phytofluene + Reduced acceptor (R09692, EC 1.3.99.28, 1.3.99.29, 1.3.99.31). Catalysed by phytoene desaturase: AL522_02525.
10. all-trans-Phytofluene <=> all-trans-zeta-Carotene. all-trans-Phytofluene + Acceptor <=> all-trans-zeta-Carotene + Reduced acceptor (R04787, EC 1.3.99.28, 1.3.99.29, 1.3.99.31). Catalysed by phytoene desaturase: AL522_02525.
11. all-trans-zeta-Carotene <=> all-trans-Neurosporene. all-trans-zeta-Carotene + Reduced acceptor + Oxygen <=> all-trans-Neurosporene + 2 H2O + Acceptor (R04798, EC 1.3.99.26, 1.3.99.28, 1.3.99.31). Catalysed by phytoene desaturase: AL522_02525.
12. all-trans-Neurosporene <=> Lycopene. all-trans-Neurosporene + Reduced acceptor + Oxygen <=> Lycopene + Acceptor + 2 H2O (R04800, EC 1.3.99.26, 1.3.99.31). Catalysed by phytoene desaturase: AL522_02525.

[Trehalose biosynthesis, D-glucose-1P => trehalose (module M00565, complete in this genome)]
1. D-Glucose 1-phosphate <=> ADP-glucose. ATP + D-Glucose 1-phosphate <=> Diphosphate + ADP-glucose (R00948, EC 2.7.7.27). Catalysed by glucose-1-phosphate adenylyltransferase: glgC (AL522_22045).
2. ADP-glucose <=> Amylose. ADP-glucose + Amylose <=> ADP + Amylose (R02421, EC 2.4.1.21). Catalysed by starch synthase: AL522_22040.
3. Amylose <=> Starch (R02110, EC 2.4.1.18). Catalysed by 1,4-alpha-glucan branching enzyme: AL522_22055.
4. Starch <=> Maltodextrin. Starch + n H2O <=> (n+1) Maltodextrin (R11261, EC 3.2.1.68). Catalysed by isoamylase: glgX (AL522_13245).
5. Maltodextrin <=> 1-alpha-D-[(1->4)-alpha-D-Glucosyl](n-1)-alpha-D-glucopyranoside (R01824, EC 5.4.99.15). Catalysed by (1->4)-alpha-D-glucan 1-alpha-D-glucosylmutase: treY (AL522_13250).
6. 1-alpha-D-[(1->4)-alpha-D-Glucosyl](n-1)-alpha-D-glucopyranoside <=> alpha,alpha-Trehalose. 1-alpha-D-[(1->4)-alpha-D-Glucosyl](n-1)-alpha-D-glucopyranoside + H2O <=> alpha,alpha-Trehalose + Maltodextrin (R11256, EC 3.2.1.141). Catalysed by maltooligosyltrehalose trehalohydrolase: treZ (AL522_13255).

[Pantothenate biosynthesis, valine/L-aspartate => pantothenate (module M00119, complete in this genome)]
1. L-Valine <=> 3-Methyl-2-oxobutanoic acid. Reaction R01214 (AL522_03700), as in step 5 of module M00019.
2. 3-Methyl-2-oxobutanoic acid <=> 2-Dehydropantoate. 5,10-Methylenetetrahydrofolate + 3-Methyl-2-oxobutanoic acid + H2O <=> Tetrahydrofolate + 2-Dehydropantoate (R01226, EC 2.1.2.11). Catalysed by 3-methyl-2-oxobutanoate hydroxymethyltransferase: panB (AL522_07835).
3. 2-Dehydropantoate <=> (R)-Pantoate. (R)-Pantoate + NADP+ <=> 2-Dehydropantoate + NADPH + H+ (R02472, EC 1.1.1.169). Catalysed by 2-dehydropantoate 2-reductase: AL522_09155, AL522_16550.
4. New starting compound: L-Aspartate <=> beta-Alanine. L-Aspartate <=> beta-Alanine + CO2 (R00489, EC 4.1.1.11). Catalysed by aspartate 1-decarboxylase: panD (AL522_07825).
5. (R)-Pantoate + beta-Alanine <=> Pantothenate. ATP + (R)-Pantoate + beta-Alanine <=> AMP + Diphosphate + Pantothenate (R02473, EC 6.3.2.1). Catalysed by pantoate--beta-alanine ligase: AL522_07830.
